Glyoxylate and dicarboxylate metabolism in an organism or community that the file does not name
Subsystem of SR_BR (itsamit/BovineGut), a genome-scale metabolic model of an organism or community that the file does not name. It holds 12 reactions and 14 genes.
The model file names no subsystems; reactions are grouped by the subsystem or pathway that their identifiers have in BiGG, VMH, KEGG or MetaCyc, so a group may be only a fragment of its pathway.

1. Glycerate NAD plus oxidoreductase (rxn01280_c0sr), EC 1.1.1.60
   NAD + Glycerate <=> Tartronate semialdehyde + NADH + H+  (c0sr)
   Genes: fig|6666666.1104745.peg.2693 or fig|6666666.1104745.peg.2693

2. Glycerate NADP plus oxidoreductase (rxn01281_c0sr), EC 1.1.1.60
   NADP + Glycerate <=> NADPH + H+ + Tartronate semialdehyde  (c0sr)
   Genes: fig|6666666.1104745.peg.2693 or fig|6666666.1104745.peg.2693

3. R tartrate hydro lyase oxaloacetate forming (rxn00245_c0sr), EC 4.2.1.32
   Tartrate => H2O + Oxaloacetate  (c0sr)
   Genes: fig|6666666.1104745.peg.1579 or fig|6666666.1104745.peg.1580

4. rxn03440 (rxn03440_c0sr), EC 4.2.1.148
   L-erythro-3-Methylmalyl-CoA <=> Mesaconyl-CoA + H2O  (c0sr)
   Genes: fig|6666666.1104745.peg.365

5. Oxalate:CoA ligase (AMP-forming) (rxn01135_c0sr), EC 6.2.1.8
   Oxalate + ATP + CoA <=> Oxalyl-CoA + PPi + AMP  (c0sr)
   Genes: fig|6666666.1104745.peg.1714

6. glycine synthase (rxn00908_c0sr), EC 1.4.4.2, 1.8.1.4, 2.1.2.10
   NAD + Glycine + Tetrahydrofolate <=> NADH + CO2 + NH3 + 5-10-Methylenetetrahydrofolate  (c0sr)
   Genes: fig|6666666.1104745.peg.1619

7. 4 hydroxy 2 oxoglutarate glyoxylate lyase pyruvate forming (rxn00328_c0sr), EC 4.1.3.16, 4.1.3.42
   4-Hydroxy-2-oxoglutarate <=> Glyoxalate + Pyruvate  (c0sr)
   Genes: ((fig|6666666.1104745.peg.2252) and (fig|6666666.1104745.peg.2252)) or fig|6666666.1104745.peg.2252

8. 2-Phosphoglycolate phosphohydrolase (rxn00980_c0sr), EC 3.1.3.18
   2-Phosphoglycolate + H2O => Glycolate + Phosphate  (c0sr)
   Genes: fig|6666666.1104745.peg.2417

9. hydroxypyruvate carboxy lyase glycolaldehyde forming (rxn01014_c0sr), EC 4.1.1.40
   Hydroxypyruvate + H+ <=> CO2 + Glycolaldehyde  (c0sr)
   Genes: fig|6666666.1104745.peg.433 or fig|6666666.1104745.peg.1158

10. 2-Phosphoglycolate phosphohydrolase (rxn00980_c0br), EC 3.1.3.18
   2-Phosphoglycolate + H2O => Glycolate + Phosphate  (c0br)
   Genes: fig|6666666.1104739.peg.406

11. 1 2 Ethanediol NAD plus oxidoreductase (rxn01305_c0br), EC 1.1.1.77
   1,2-Ethanediol + NAD <=> NADH + H+ + Glycolaldehyde  (c0br)
   Genes: fig|6666666.1104739.peg.872

12. hydroxypyruvate carboxy lyase glycolaldehyde forming (rxn01014_c0br), EC 4.1.1.40
   H+ + Hydroxypyruvate <=> CO2 + Glycolaldehyde  (c0br)
   Genes: fig|6666666.1104739.peg.371 or fig|6666666.1104739.peg.206